Nucleotide sugar metabolism in Campylobacter coli 1148
Subsystem of AGORA2 Campylobacter coli 1148, a genome-scale metabolic model of Campylobacter coli 1148, version 2.01. It holds 6 reactions and 11 genes.

reaction | equation | compartment | EC | gene rule | PMID
AGPGT: GTP:alpha-D-glucose-1-phosphate guanylyltransferase | D-Glucose 1-phosphate + GTP + H+ => GDP-glucose + Diphosphate | cytosol | - | CCO25_RS00360 or kdsB | -
DDOGE: CDP-3,6-dideoxy-D-glucose 2-epimerase | CDP-3,6-dideoxy-D-glucose <=> CDP-3,6-dideoxy-D-mannose | cytosol | - | WP_032583843.1 or CCO25_RS03890 | -
G1PAT: ADP:glucose-1-phosphate adenylyltransferase | ADP + D-Glucose 1-phosphate + H+ <=> ADP alpha-D-glucoside(2-) + phosphate | cytosol | - | WP_002808984.1 or WP_002789756.1 | -
G1PTT: Glucose-1-Phosphate Thymidylyltransferase | dTTP + D-Glucose 1-phosphate + H+ => dTDP-glucose(2-) + Diphosphate | cytosol | 2.7.7.24 | WP_002782985.1 or CCO25_RS08490 | -
TDPGDH: DTDPglucose 4, 6-Dehydratase | dTDP-glucose(2-) => dTDP-4-dehydro-6-deoxy-alpha-D-glucose(2-) + H2O | cytosol | 4.2.1.46 | WP_002804678.1 or CCO25_RS08495 | -
OGLUAT: UDP-4-amino-4-deoxy-L-arabinose--oxoglutarate aminotransferase | L-glutamate + UDP-4-ketopentose <=> 2-Oxoglutarate + UDP-4-amino-4-deoxy-L-arabinose | cytosol | - | WP_002800089.1 | -